One subsystem of Model Exported from COBRA Toolbox (Yu-sysbio/iBag), a genome-scale metabolic model of an organism or community that the file does not name: 105 reactions and 62 genes.

1. ATP:AMP phosphotransferase, EC 2.7.4.3
   AMP + ATP <=> 2 ADP  (cytoplasm)
   Genes: Bcoa_1143

2. ATP:nucleoside-diphosphate phosphatransferase, EC 2.7.4.6
   ATP + GDP <=> ADP + GTP  (cytoplasm)
   Genes: Bcoa_2959

3. ATP:GTP 3-pyrophosphotransferase, EC 2.7.6.5
   ATP + GTP => AMP + Guanosine_5_triphosphate_3_diphosphate  (cytoplasm)
   Genes: Bcoa_2674 or Bcoa_1908 or Bcoa_0332

4. ADPribose ribophosphohydrolase, EC 3.6.1.13
   ADPribose + H2O => AMP + Ribose_5_phosphate  (cytoplasm)
   Genes: Bcoa_2897

5. dGTP triphosphohydrolase, EC 3.1.5.1
   H2O + dGTP <=> Deoxyguanosine + Triphosphate  (cytoplasm)
   Genes: Bcoa_1409

6. ATP:deoxyguanosine 5-phosphotransferase, EC 2.7.1.113
   ATP + Deoxyguanosine => ADP + dGMP  (cytoplasm)
   Genes: Bcoa_1209

7. ATP:(d)GMP phosphotransferase, EC 2.7.4.12, 2.7.4.8
   ATP + dGMP <=> ADP + dGDP  (cytoplasm)
   Genes: Bcoa_0110

8. pyruvate kinase, EC 2.7.4.6
   ADP + dGTP <=> ATP + dGDP  (cytoplasm)
   Genes: Bcoa_2959

9. Deoxyguanosine:orthophosphate ribosyltransferase, EC 2.4.2.1
   Deoxyguanosine + Phosphate <=> Guanine + deoxyribose_1_phosphate  (cytoplasm)
   Genes: Bcoa_1690

10. GMP:pyrophosphate phosphoribosyltransferase, EC 2.4.2.7, 2.4.2.8, 2.4.2.22
   Guanine + PRPP => GMP + PPi  (cytoplasm)
   Genes: Bcoa_1229

11. ATP:(d)GMP phosphotransferase, EC 2.7.4.8
   ATP + GMP <=> ADP + GDP  (cytoplasm)
   Genes: Bcoa_0110

12. NADH:guanosine-5-phosphate oxidoreductase(deaminating), EC 1.6.6.8, 1.7.1.7
   GMP + H+ + NADPH => IMP + NADP + NH3  (cytoplasm)
   Genes: Bcoa_1699

13. IMP 1,2-hydrolase (decyclizing), EC 3.5.4.10
   H2O + IMP <=> FAICAR  (cytoplasm)
   Genes: Bcoa_1617

14. 10-Formyltetrahydrofolate:5-phosphoribosyl-5-amino-4-, EC 2.1.2.3
   10_Formyl_THF + AICAR <=> FAICAR + Tetrahydrofolate  (cytoplasm)
   Genes: Bcoa_1617

15. 10-Formyltetrahydrofolate:5-phosphoribosylglycinamide, EC 2.1.2.2
   10_Formyl_THF + GAR <=> N_Formyl_GAR + Tetrahydrofolate  (cytoplasm)
   Genes: Bcoa_1616

16. 5-Phosphoribosylformylglycinamide:L-glutamine amido-ligase, EC 6.3.5.3
   ATP + H2O + L_Glutamine + N_Formyl_GAR => 5_Phosphoribosylformylglycinamidine + ADP + L_Glutamate + Phosphate  (cytoplasm)
   Genes: Bcoa_1611 and Bcoa_1613 and Bcoa_1612

17. 2-(Formamido)-N1-(5-phosphoribosyl)acetamidine cyclo-ligase, EC 6.3.3.1
   5_Phosphoribosylformylglycinamidine + ATP => ADP + AIR + Phosphate  (cytoplasm)
   Genes: Bcoa_1615

18. R0282, EC 6.3.4.18
   AIR + ATP + CO2 + H2O <=> 5_Carboxyamino_1_5_phospho_D_ribosyl_imidazole + ADP + Phosphate  (cytoplasm)
   Genes: Bcoa_1608

19. 5-carboxyamino-1-(5-phospho-D-ribosyl)imidazole carboxymutase, EC 5.4.99.18
   5_Carboxyamino_1_5_phospho_D_ribosyl_imidazole <=> 5_Phosphoribosyl_4_carboxy_5_aminoimidazole  (cytoplasm)
   Genes: Bcoa_1607

20. 1-(5-Phosphoribosyl)-5-amino-4-carboxyimidazole:L-aspartate ligase, EC 6.3.2.6
   5_Phosphoribosyl_4_carboxy_5_aminoimidazole + ATP + L_Aspartate => ADP + Phosphate + SAICAR  (cytoplasm)
   Genes: Bcoa_1610

21. 1-(5-Phosphoribosyl)-5-amino-4-(N-succinocarboxamide)-imidazole, EC 4.3.2.2
   SAICAR <=> AICAR + Fumarate  (cytoplasm)
   Genes: Bcoa_1609

22. N6-(1,2-Dicarboxyethyl)AMP AMP-lyase, EC 4.3.2.2
   Adenylosuccinate <=> AMP + Fumarate  (cytoplasm)
   Genes: Bcoa_1609

23. IMP:NAD+ oxidoreductase, EC 1.1.1.205
   H2O + IMP + NAD => H+ + NADH + XMP  (cytoplasm)
   Genes: Bcoa_1215

24. IMP:L-aspartate ligase (GDP-forming), EC 6.3.4.4
   GTP + IMP + L_Aspartate => Adenylosuccinate + GDP + Phosphate  (cytoplasm)
   Genes: Bcoa_1310

25. guanosine:orthophosphate ribosyltransferase, EC 2.4.2.1
   Guanosine + Phosphate <=> Guanine + Ribose_1_phosphate  (cytoplasm)
   Genes: Bcoa_1690

26. Adenosine:orthophosphate ribosyltransferase, EC 2.4.2.1
   Adenosine + Phosphate <=> Adenine + Ribose_1_phosphate  (cytoplasm)
   Genes: Bcoa_1690

27. AMP:pyrophosphate phosphoribosyltransferase, EC 2.4.2.7, 2.4.2.8
   Adenine + PRPP => AMP + PPi  (cytoplasm)
   Genes: Bcoa_2673

28. Adenine aminohydrolase, EC 3.5.4.2
   Adenine + H2O => Hypoxanthine + NH3  (cytoplasm)
   Genes: Bcoa_1620

29. IMP:pyrophosphate phosphoribosyltransferase, EC 2.4.2.8
   Hypoxanthine + PRPP => IMP + PPi  (cytoplasm)
   Genes: Bcoa_1229

30. inosine:orthophosphate ribosyltransferase, EC 2.4.2.1
   Inosine + Phosphate <=> Hypoxanthine + Ribose_1_phosphate  (cytoplasm)
   Genes: Bcoa_1690

31. Deoxyinosine:orthophosphate ribosyltransferase, EC 2.4.2.1
   Deoxyinosine + Phosphate <=> Hypoxanthine + deoxyribose_1_phosphate  (cytoplasm)
   Genes: Bcoa_1690

32. Deoxyadenosine:orthophosphate ribosyltransferase, EC 2.4.2.1
   Deoxyadenosine + Phosphate <=> Adenine + deoxyribose_1_phosphate  (cytoplasm)
   Genes: Bcoa_1690

33. deoxyuridine:orthophosphate 2-deoxy-D-ribosyltransferase, EC 2.4.2.1, 2.4.2.2
   Deoxyuridine + Phosphate <=> Uracil + deoxyribose_1_phosphate  (cytoplasm)
   Genes: Bcoa_1693 or Bcoa_1690

34. UMP:pyrophosphate phosphoribosyltransferase, EC 2.4.2.9
   PRPP + Uracil => PPi + UMP  (cytoplasm)
   Genes: Bcoa_1452 or Bcoa_0146

35. ATP:UMP phosphotransferase, EC 2.7.4.14, 2.7.4.22
   ATP + UMP <=> ADP + UDP  (cytoplasm)
   Genes: Bcoa_2945 or Bcoa_0026

36. Uridine:orthophosphate ribosyltransferase, EC 2.4.2.2, 2.4.2.3
   Phosphate + Uridine <=> Ribose_1_phosphate + Uracil  (cytoplasm)
   Genes: Bcoa_1693

37. Xanthosine:orthophosphate ribosyltransferase, EC 2.4.2.1
   Phosphate + Xanthosine <=> Ribose_1_phosphate + XAN  (cytoplasm)
   Genes: Bcoa_1690

38. Cytidine:orthophosphate alpha-D-ribosyltransferase, EC 2.4.2.2
   Cytidine + Phosphate <=> Cytosine + Ribose_1_phosphate  (cytoplasm)
   Genes: Bcoa_1693

39. XMP:pyrophosphate phosphoribosyltransferase, EC 2.4.2.22, 2.4.2.8
   PRPP + XAN => PPi + XMP  (cytoplasm)
   Genes: Bcoa_1229 or Bcoa_3009

40. ATP:deoxyadenosine 5-phosphotransferase, EC 2.7.1.76
   ATP + Deoxyadenosine => ADP + dAMP  (cytoplasm)
   Genes: Bcoa_1210

41. ATP:AMP phosphotransferase, EC 2.7.4.11, 2.7.4.3
   ATP + dAMP <=> ADP + dADP  (cytoplasm)
   Genes: Bcoa_1143

42. ATP:nucleoside-diphosphate phosphatransferase, EC 2.7.4.6
   ATP + dADP <=> ADP + dATP  (cytoplasm)
   Genes: Bcoa_2959

43. dATP:cytidine 5-phosphotransferase, EC 2.7.1.48
   Cytidine + dATP => CMP + dADP  (cytoplasm)
   Genes: Bcoa_2709

44. dATP:uridine 5-phosphotransferase, EC 2.7.1.48
   Uridine + dATP => UMP + dADP  (cytoplasm)
   Genes: Bcoa_2709

45. XTP pyrophosphohydrolase, EC 3.6.1.66
   H2O + XTP => PPi + XMP  (cytoplasm)
   Genes: Bcoa_2601

46. 2,3-Cyclic AMP 3-nucleotidohydrolase, EC 3.1.4.16
   2_3_Cyclic_AMP + H2O => 3_AMP  (cytoplasm)
   Genes: Bcoa_1947

47. adenosine 3'-phosphate phosphohydrolase, EC 3.1.3.6
   3_AMP + H2O => Adenosine + Phosphate  (cytoplasm)
   Genes: Bcoa_1947

48. ATP:adenosine 5'-phosphotransferase, EC 2.7.1.20
   ATP + Adenosine => ADP + AMP  (cytoplasm)
   Genes: Bcoa_1210

49. 5-Phospho-D-ribosylamine:glycine ligase (ADP-forming), EC 6.3.4.13
   5_Phosphoribosylamine + ATP + Glycine => ADP + GAR + Phosphate  (cytoplasm)
   Genes: Bcoa_1618

50. 2,3-Cyclic GMP 3-nucleotidohydrolase, EC 3.1.4.16
   2_3_Cyclic_GMP + H2O => 3_GMP  (cytoplasm)
   Genes: Bcoa_1947

51. Guanosine 3'-phosphate phosphohydrolase, EC 3.1.3.6
   3_GMP + H2O => Guanosine + Phosphate  (cytoplasm)
   Genes: Bcoa_1947

52. ATP:nucleoside-diphosphate phosphatransferase, EC 2.7.4.6
   ATP + UDP <=> ADP + UTP  (cytoplasm)
   Genes: Bcoa_2959

53. UTP:cytidine 5-phosphotransferase, EC 2.7.1.48
   Cytidine + UTP => CMP + UDP  (cytoplasm)
   Genes: Bcoa_2709

54. UTP:ammonia ligase(ADP-forming), EC 6.3.4.2
   ATP + NH3 + UTP => ADP + CTP + Phosphate  (cytoplasm)
   Genes: Bcoa_1428

55. ATP:nucleoside-diphosphate phosphatransferase, EC 2.7.4.6
   ATP + CDP <=> ADP + CTP  (cytoplasm)
   Genes: Bcoa_2959

56. Ribonucleotide reductase: CTP, EC 1.17.4.2
   CTP + Thioredoxin => H2O + Thioredoxin_disulfide + dCTP  (cytoplasm)
   Genes: Bcoa_1777

57. TRDR, EC 1.8.1.9
   H+ + NADPH + Thioredoxin_disulfide <=> NADP + Thioredoxin  (cytoplasm)
   Genes: Bcoa_2939 or Bcoa_3209 or Bcoa_0446

58. Ribonucleotide reductase: ADP, EC 1.17.4.1
   ADP + Thioredoxin => H2O + Thioredoxin_disulfide + dADP  (cytoplasm)
   Genes: Bcoa_1034 or Bcoa_1036 or Bcoa_2830 or Bcoa_3105

59. Ribonucleotide reductase: GDP, EC 1.17.4.1
   GDP + Thioredoxin => H2O + Thioredoxin_disulfide + dGDP  (cytoplasm)
   Genes: Bcoa_1034 or Bcoa_1036 or Bcoa_2830 or Bcoa_3105

60. 2-Deoxyuridine 5-diphosphate:oxidized-thioredoxin, EC 1.17.4.1
   Thioredoxin + UDP => H2O + Thioredoxin_disulfide + dUDP  (cytoplasm)
   Genes: (Bcoa_1034 and Bcoa_1036) or (Bcoa_2830 and Bcoa_3105)

61. ATP:dUMP phosphotransferase, EC 2.7.4.9
   ATP + dUMP <=> ADP + dUDP  (cytoplasm)
   Genes: Bcoa_1272

62. ATP:nucleoside-diphosphate phosphatransferase, EC 2.7.4.6
   ATP + dUDP <=> ADP + dUTP  (cytoplasm)
   Genes: Bcoa_2959

63. dUTP nucleotidohydrolase, EC 3.6.1.19, 3.6.1.23
   H2O + dUTP => PPi + dUMP  (cytoplasm)
   Genes: Bcoa_2549

64. dUTP:uridine 5-phosphotransferase, EC 2.7.1.48
   Uridine + dUTP => UMP + dUDP  (cytoplasm)
   Genes: Bcoa_2709

65. Ribonucleotide reductase: UTP, EC 1.17.4.2
   Thioredoxin + UTP => H2O + Thioredoxin_disulfide + dUTP  (cytoplasm)
   Genes: Bcoa_1777

66. 2-Deoxycytidine diphosphate:oxidized-thioredoxin 2-oxidoreductase, EC 1.17.4.1
   CDP + Thioredoxin => H2O + Thioredoxin_disulfide + dCDP  (cytoplasm)
   Genes: (Bcoa_1034 and Bcoa_1036) or (Bcoa_2830 and Bcoa_3105)

67. ATP:CMP phosphotransferase, EC 2.7.4.14
   ATP + dCMP <=> ADP + dCDP  (cytoplasm)
   Genes: Bcoa_2945

68. ATP:nucleoside-diphosphate phosphatransferase, EC 2.7.4.6
   ATP + dCDP <=> ADP + dCTP  (cytoplasm)
   Genes: Bcoa_2959

69. dCTP:uridine 5-phosphotransferase, EC 2.7.1.48
   Uridine + dCTP => UMP + dCDP  (cytoplasm)
   Genes: Bcoa_2709

70. dCTP:cytidine 5-phosphotransferase, EC 2.7.1.48
   Cytidine + dCTP => CMP + dCDP  (cytoplasm)
   Genes: Bcoa_2709

71. APSPTi, EC 1.8.4.10
   APS + Thioredoxin => AMP + H+ + Sulfite + Thioredoxin_disulfide  (cytoplasm)
   Genes: Bcoa_0998

72. UTP:ammonia ligase(ADP-forming), EC 6.3.4.2
   ATP + H2O + L_Glutamine + UTP => ADP + CTP + L_Glutamate + Phosphate  (cytoplasm)
   Genes: Bcoa_1428

73. UTP:uridine 5-phosphotransferase, EC 2.7.1.48
   UTP + Uridine => UDP + UMP  (cytoplasm)
   Genes: Bcoa_2709

74. ATP:CMP phosphotransferase, EC 2.7.4.14
   ATP + CMP <=> ADP + CDP  (cytoplasm)
   Genes: Bcoa_2945

75. Carbamoyl-phosphate:L-aspartate carbamoyltransferase, EC 2.1.3.2
   Carbamoylphosphate + L_Aspartate => N_Carbamoyl_L_aspartate + Phosphate  (cytoplasm)
   Genes: Bcoa_0145

76. (S)-Dihydroorotate amidohydrolase, EC 3.5.2.3
   H2O + L_Dihydroorotate <=> N_Carbamoyl_L_aspartate  (cytoplasm)
   Genes: Bcoa_0144

77. ATP:thymidine 5-phosphotransferase, EC 2.7.1.21
   ATP + Thymidine => ADP + dTMP  (cytoplasm)
   Genes: Bcoa_1440

78. ATP:dTMP phosphotransferase, EC 2.7.4.12, 2.7.4.9
   ATP + dTMP <=> ADP + dTDP  (cytoplasm)
   Genes: Bcoa_1272

79. ATP:nucleoside-diphosphate phosphatransferase, EC 2.7.4.6
   ATP + dTDP <=> ADP + TTP  (cytoplasm)
   Genes: Bcoa_2959

80. dTTP:cytidine 5-phosphotransferase, EC 2.7.1.48
   Cytidine + TTP => CMP + dTDP  (cytoplasm)
   Genes: Bcoa_2709

81. dTTP:uridine 5-phosphotransferase, EC 2.7.1.48
   TTP + Uridine => UMP + dTDP  (cytoplasm)
   Genes: Bcoa_2709

82. ATP:deoxycitidine 5'-phosphotransferase, EC 2.7.1.74
   ATP + Deoxycytidine <=> ADP + dCMP  (cytoplasm)
   Genes: Bcoa_1210

83. dCMP aminohydrolase, EC 3.5.4.12
   H2O + dCMP => NH3 + dUMP  (cytoplasm)
   Genes: Bcoa_2751

84. (S)-Dihydroorotate:oxygen oxidoreductase, EC 1.3.1.14
   L_Dihydroorotate + NAD <=> H+ + NADH + Orotate  (cytoplasm)
   Genes: Bcoa_0141 and Bcoa_0140

85. Orotidine-5-phosphate:pyrophosphate phosphoribosyltransferase, EC 2.4.2.10
   Orotate + PRPP <=> Orotidylic_acid + PPi  (cytoplasm)
   Genes: Bcoa_0138

86. Orotidine-5-phosphate carboxy-lyase, EC 4.1.1.23
   Orotidylic_acid => CO2 + UMP  (cytoplasm)
   Genes: Bcoa_0139

87. Deoxycytidine aminohydrolase, EC 3.5.4.14, 3.5.4.5
   Deoxycytidine + H2O => Deoxyuridine + NH3  (cytoplasm)
   Genes: Bcoa_1695

88. ATP:deoxyuridine 5-phosphotransferase, EC 2.7.1.21
   ATP + Deoxyuridine => ADP + dUMP  (cytoplasm)
   Genes: Bcoa_1440

89. (R)-5,6-dihydrothymine amidohydrolase, EC 3.5.2.2
   (R)_5_6_Dihydrothymine + H2O <=> (R)_3_Ureidoisobutyrate  (cytoplasm)
   Genes: Bcoa_0942

90. (R)-3-ureidoisobutyrate amidohydrolase, EC 3.5.1.6
   (R)_3_Ureidoisobutyrate + H2O <=> (R)_3_Amino_2_methylpropanoate + CO2 + NH3  (cytoplasm)
   Genes: Bcoa_0946

91. 2,3-Cyclic UMP 3-nucleotidohydrolase, EC 3.1.4.16
   2_3_Cyclic_UMP + H2O => 3_UMP  (cytoplasm)
   Genes: Bcoa_1947

92. Uridine 3'-monophosphate phosphohydrolase, EC 3.1.3.6
   3_UMP + H2O => Phosphate + Uridine  (cytoplasm)
   Genes: Bcoa_1947

93. ATP:uridine 5-phosphotransferase, EC 2.7.1.48
   ATP + Uridine => ADP + UMP  (cytoplasm)
   Genes: Bcoa_2709

94. GTP:uridine 5-phosphotransferase, EC 2.7.1.48
   GTP + Uridine => GDP + UMP  (cytoplasm)
   Genes: Bcoa_2709

95. ITP:uridine 5-phosphotransferase, EC 2.7.1.48
   ITP + Uridine => IDP + UMP  (cytoplasm)
   Genes: Bcoa_2709

96. ATP:nucleoside-diphosphate phosphatransferase, EC 2.7.4.6
   ATP + IDP <=> ADP + ITP  (cytoplasm)
   Genes: Bcoa_2959

97. ITP:cytidine 5-phosphotransferase, EC 2.7.1.48
   Cytidine + ITP => CMP + IDP  (cytoplasm)
   Genes: Bcoa_2709

98. dGTP:uridine 5-phosphotransferase, EC 2.7.1.48
   Uridine + dGTP => UMP + dGDP  (cytoplasm)
   Genes: Bcoa_2709

99. 2,3-Cyclic CMP 3-nucleotidohydrolase, EC 3.1.4.16
   2_3_Cyclic_CMP + H2O => 3_CMP  (cytoplasm)
   Genes: Bcoa_1947

100. adenosine 3'-phosphate phosphohydrolase, EC 3.1.3.6
   3_CMP + H2O => Cytidine + Phosphate  (cytoplasm)
   Genes: Bcoa_1947

101. ATP:cytidine 5-phosphotransferase, EC 2.7.1.48
   ATP + Cytidine => ADP + CMP  (cytoplasm)
   Genes: Bcoa_2709

102. GTP:cytidine 5-phosphotransferase, EC 2.7.1.48
   Cytidine + GTP => CMP + GDP  (cytoplasm)
   Genes: Bcoa_2709

103. Cytidine aminohydrolase, EC 3.5.4.5
   Cytidine + H2O => NH3 + Uridine  (cytoplasm)
   Genes: Bcoa_1695

104. dGTP:cytidine 5-phosphotransferase, EC 2.7.1.48
   Cytidine + dGTP => CMP + dGDP  (cytoplasm)
   Genes: Bcoa_2709

105. (R)-5,6-dihydrothymine:NAD+ oxidoreductase, EC 1.3.1.1
   (R)_5_6_Dihydrothymine + NAD <=> H+ + NADH + Thymine  (cytoplasm)
   Genes: Bcoa_0943 or Bcoa_0944

Genes: Bcoa_1143, Bcoa_1210, Bcoa_2673, Bcoa_2959, Bcoa_0110, Bcoa_2674, Bcoa_1908, Bcoa_0332, Bcoa_2897, Bcoa_1609, Bcoa_1617, Bcoa_1215, Bcoa_1229, Bcoa_1699, Bcoa_1310, Bcoa_1620, Bcoa_1690, Bcoa_1947, Bcoa_1409, Bcoa_1209, Bcoa_1034, Bcoa_1036, Bcoa_2830, Bcoa_3105, Bcoa_3009, Bcoa_2601, Bcoa_1618, Bcoa_1615, Bcoa_1616, Bcoa_1611, Bcoa_1613, Bcoa_1612, Bcoa_1610, Bcoa_1608, Bcoa_1607, Bcoa_2945, Bcoa_0026, Bcoa_2709, Bcoa_1428, Bcoa_0139, Bcoa_1452, Bcoa_0146, Bcoa_0145, Bcoa_1440, Bcoa_2751, Bcoa_0141, Bcoa_0140, Bcoa_0138, Bcoa_1693, Bcoa_1695, Bcoa_0144, Bcoa_2939, Bcoa_3209, Bcoa_0446, Bcoa_1777, Bcoa_1272, Bcoa_2549, Bcoa_0942, Bcoa_0946, Bcoa_0998, Bcoa_0943, Bcoa_0944

Subsystem: 4. Nucleotide metabolism